ModelinRefCondition_mgdg180_c (bgoli/cbmpy-dev): Methylglyoxal Metabolism
Organism: an organism or community that the file does not name
3 reactions.
The model file names no subsystems; reactions are grouped by the subsystem or pathway that their identifiers have in BiGG, VMH, KEGG or MetaCyc, so a group may be only a fragment of its pathway.

1. methylglyoxal synthase (MGSA), EC 4.2.3.3
   Dihydroxyacetone phosphate -> Phosphate + Methylglyoxal  (cytosol)

2. lactoylglutathione lyase (LGTHL), EC 4.4.1.5
   Reduced glutathione + Methylglyoxal <-> (R)-S-Lactoylglutathione  (cytosol)

3. hydroxyacylglutathione hydrolase (GLYOX), EC 3.1.2.6
   H2O + (R)-S-Lactoylglutathione -> H+ + Reduced glutathione + D-Lactate  (cytosol)